Porphyrin and chlorophyll metabolism in Saccharomyces cerevisiae S288C
Subsystem of The Consensus Genome-Scale Metabolic Model of Yeast (hongzhonglu/digital_cell_course), a genome-scale metabolic model of Saccharomyces cerevisiae S288C. It holds 13 reactions and 14 genes.

reaction | equation | compartment | EC | gene rule | PMID
r_0081: 5-aminolevulinate synthase | H+ + L-glycine + succinyl-CoA -> 5-aminolevulinate + CO2 + CoA | mitochondrion | 2.3.1.37 | HEM1 [YDR232W] | -
r_0935: porphobilinogen synthase | 2 5-aminolevulinate -> H+ + 2 H2O + porphobilinogen | cytoplasm | 4.2.1.24 | HEM2 [YGL040C] | -
r_0557: hydroxymethylbilane synthase | H2O + 4 porphobilinogen -> 4 ammonium + preuroporphyrinogen | cytoplasm | 2.5.1.61 | HEM3 [YDL205C] | -
r_1083: uroporphyrinogen-III synthase | preuroporphyrinogen -> H2O + uroporphyrinogen III | cytoplasm | 4.2.1.75 | HEM4 [YOR278W] | -
r_1081: uroporphyrinogen decarboxylase (uroporphyrinogen III) | 4 H+ + uroporphyrinogen III -> 4 CO2 + coproporphyrinogen III | cytoplasm | 4.1.1.37 | HEM12 [YDR047W] | -
r_0304: coproporphyrinogen oxidase (O2 required) | coproporphyrinogen III + 2 H+ + oxygen -> 2 CO2 + 2 H2O + protoporphyrinogen | cytoplasm | 1.3.3.3 | HEM13 [YDR044W] | -
r_0942: protoporphyrinogen oxidase | 3 oxygen + 2 protoporphyrinogen -> 6 H2O + 2 protoporphyrin | mitochondrion | 1.3.3.4 | HEM14 [YER014W] | -
r_0436: ferrochelatase | iron(2+) + protoporphyrin -> ferroheme b + 2 H+ | mitochondrion | 4.99.1.1 | HEM15 [YOR176W] | -
r_0531: Heme O synthase | farnesyl diphosphate + ferroheme b + H2O -> diphosphate + heme o | mitochondrion | 2.5.1.- | COX10 [YPL172C] | 11788607
r_0530: heme O monooxygenase | heme o + NADH + oxygen -> H2O + heme a + NAD | mitochondrion | 1.18.1.6 | COX15 [YER141W] or (ARH1 [YDR376W] and YAH1 [YPL252C]) | 11788607
r_0998: sirohydrochlorin dehydrogenase | NAD + precorrin-2 -> 2 H+ + NADH + sirohydrochlorin | cytoplasm | 1.3.1.76, 4.99.1.4 | MET8 [YBR213W] | 11980703
r_0999: sirohydrochlorin ferrochetalase | iron(2+) + sirohydrochlorin -> 2 H+ + siroheme | cytoplasm | 1.3.1.76, 4.99.1.4 | MET8 [YBR213W] | 11980703
r_4276: Fe(II):NADP+ oxidoreductase | NADPH [cytoplasm] + 2 iron(3+) [vacuole] <-> H+ [cytoplasm] + 2 iron(2+) [cytoplasm] + NADP(+) [cytoplasm] | several | 1.16.1.7 | FRE6 [YLL051C] | -

Genes: HEM1, HEM13, HEM15, COX15, ARH1, YAH1, COX10, HEM3, HEM2, HEM14, MET8, HEM12, HEM4, FRE6